diethylphosphate degradation in an organism or community that the file does not name
Subsystem of Pelethenecus_faecipullorum_corn_gapFilled_adapted (ParkinsonLab/Chicken_microbiome), a genome-scale metabolic model of an organism or community that the file does not name. It holds 5 reactions and 1 gene.

reaction | equation | compartment | EC | gene rule | PMID
Glycerone phosphate phosphohydrolase (alkaline optimum) | H2O + Glycerone-phosphate => Phosphate + Glycerone | cytosol | 3.1.3.2 | k141_123_90972_89608 | -
thiamin monophosphate phosphohydrolase | H2O + Thiamine phosphate => Phosphate + Thiamin | cytosol | 3.1.3.2 | k141_123_90972_89608 | -
4-Nitrophenyl phosphate phosphohydrolase | H2O + 4-Nitrophenyl phosphate => Phosphate + PNP | cytosol | 3.1.3.2 | k141_123_90972_89608 | -
2-Amino-4-hydroxy-6-(erythro-1,2,3-trihydroxypropyl) dihydropteridine triphosphate phosphohydrolase (alkaline optimum) | 3 H2O + 7,8-Dihydroneopterin 3'-triphosphate => 3 Phosphate + 2 H+ + Dihydroneopterin | cytosol | 3.1.3.2, 3.1.3.1 | k141_123_90972_89608 | -
alkaline phosphatase | H2O + ethylphosphate => Phosphate + Ethanol | cytosol | 3.1.3.2, 3.1.3.1 | k141_123_90972_89608 | -